One subsystem of EMBL GEMs Prevotella denticola F0289, a genome-scale metabolic model of Prevotella denticola F0289: 3 reactions and 5 genes.
The model file names no subsystems; reactions are grouped by the subsystem or pathway that their identifiers have in BiGG, VMH, KEGG or MetaCyc, so a group may be only a fragment of its pathway.

- H2O + L-Prolinylglycine → Glycine + L-Proline in the cytosol. Aminopeptidase (pro-gly), encoded by WP_004351451.1 or WP_013671580.1.
- L-Arginine + H+ → Agmatine + CO2 in the cytosol. Arginine decarboxylase (EC 4.1.1.19), encoded by WP_013670803.1.
- 2 ATP + L-Glutamine + H2O + Bicarbonate → 2 ADP + Carbamoyl phosphate + L-Glutamate + 2 H+ + Phosphate in the cytosol. Carbamoyl-phosphate synthase (glutamine-hydrolysing) (EC 6.3.5.5), encoded by WP_013671360.1 or (WP_004352173.1 and WP_013671360.1).

Subsystem: Arginine and proline metabolism